EMBL GEMs Acinetobacter baumannii AB030: Aromatic Compounds Degradation, Toluene Pathway
Organism: Acinetobacter baumannii AB030
3 reactions and 3 genes.
The model file names no subsystems; reactions are grouped by the subsystem or pathway that their identifiers have in BiGG, VMH, KEGG or MetaCyc, so a group may be only a fragment of its pathway.

1. Catechol 2 3 dioxygenase, EC 1.13.11.2
   O2 + Catechol => 2-Hydroxymuconate semialdehyde  (cytosol)
   Genes: FQU82_RS18850 [WP_000141645_1]

2. 2 hydroxymuconic semi aldehyde, EC 3.7.1.9
   H2O + 2-Hydroxymuconate semialdehyde => Formate + 2 H+ + 2-Oxopent-4-enoate  (cytosol)

3. Toluene monooxygenase  pWW0, EC 1.14.13, 1.14.13.
   H+ + NADH + O2 + Toluene => H2O + NAD+ + Benzyl alcohol  (cytosol)
   Genes: WP_000122050.1 and WP_000993546.1